One subsystem of SRR9222121.asm1 (Gibbons-Lab/2021_microbiome_course_data), a genome-scale metabolic model of an organism or community that the file does not name: 5 reactions and 10 genes.
The model file names no subsystems; reactions are grouped by the subsystem or pathway that their identifiers have in BiGG, VMH, KEGG or MetaCyc, so a group may be only a fragment of its pathway.

1. Cytochrome b Cytochrome c electron transfer
   Ferricytochrome c + Ferrocytochrome c C42H53FeN8O6S2 ⇌ Ferricytochrome b + Ferrocytochrome C  (cytosol)
   Genes: k141_88_1

2. Cytochrome b Menaquinone oxidoreductase
   2 Ferricytochrome b [cytosol] + Menaquinol 8 [cytosol] → 2 Ferrocytochrome c C42H53FeN8O6S2 [cytosol] + 2 H+ [periplasm] + Menaquinone 8 [cytosol]

3. Menaquinone:FAD oxidoreductase
   FADH2 + Menaquinone 8 → FAD + Menaquinol 8  (cytosol)
   Genes: k141_1146_2 or (k141_1146_1 and k141_1146_2) or (k141_1146_2 and k141_43_3)

4. Formate Dehydrogenase (menaquinone-8) (periplasm) 2 protons, EC 1.2.2.1
   Formate [periplasm] + 3 H+ [cytosol] + Menaquinone 8 [cytosol] → CO2 [periplasm] + 2 H+ [periplasm] + Menaquinol 8 [cytosol]
   Genes: k141_172_1 and k141_172_2

5. Hydrogenase (menaquinone8: 2 protons)
   Hydrogen [cytosol] + 2 H+ [cytosol] + Menaquinone 8 [cytosol] → 2 H+ [extracellular space] + Menaquinol 8 [cytosol]
   Genes: k141_1318_5 and k141_541_1 and k141_819_2 and k141_819_4

Subsystem: Energy Metabolism